# Cardiolipin Biosynthesis CL(i-12:0/i-12:0/19:0/a-21:0) (SMP0431116)

Organism: Mus musculus
Category: Metabolite Pathway / Metabolic

## Summary
Cardiolipin (CL) is an important component of the inner mitochondrial membrane where it constitutes about 20% of the total lipid composition. It is essential for the optimal function of numerous enzymes that are involved in mitochondrial energy metabolism (Wikipedia). Cardiolipin biosynthesis occurs mainly in the mitochondria, but there also exists an alternative synthesis route for CDP-diacylglycerol that takes place in the endoplasmic reticulum. This second route may supplement this pathway. All membrane-localized enzymes are coloured dark green in the image. First, dihydroxyacetone phosphate (or glycerone phosphate) from glycolysis is used by the cytosolic enzyme glycerol-3-phosphate dehydrogenase [NAD(+)] to synthesize sn-glycerol 3-phosphate. Second, the mitochondrial outer membrane enzyme glycerol-3-phosphate acyltransferase esterifies an acyl-group to the sn-1 position of sn-glycerol 3-phosphate to form 1-acyl-sn-glycerol 3-phosphate (lysophosphatidic acid or LPA). Third, the enzyme 1-acyl-sn-glycerol-3-phosphate acyltransferase converts LPA into phosphatidic acid (PA or 1,2-diacyl-sn-glycerol 3-phosphate) by esterifying an acyl-group to the sn-2 position of the glycerol backbone. PA is then transferred to the inner mitochondrial membrane to continue cardiolipin synthesis. Fourth, magnesium-dependent phosphatidate cytidylyltransferase catalyzes the conversion of PA into CDP-diacylglycerol. Fifth, CDP-diacylglycerol--glycerol-3-phosphate 3-phosphatidyltransferase synthesizes phosphatidylglycerophosphate (PGP). Sixth, phosphatidylglycerophosphatase and protein-tyrosine phosphatase dephosphorylates PGP to form phosphatidylglycerol (PG). Last, cardiolipin synthase catalyzes the synthesis of cardiolipin by transferring a phosphatidyl group from a second CDP-diacylglycerol to PG. It requires a divalent metal cation cofactor.

## Reactions among these elements
1. Dihydroxyacetone phosphate + NADH => Glycerol 3-phosphate + NAD; enzyme: Glycerol-3-phosphate dehydrogenase [NAD(+)], cytoplasmic (Gpd1)
2. Isododecanoyl-CoA + Glycerol 3-phosphate => Coenzyme A + LysoPA(i-12:0/0:0); enzyme: Glycerol-3-phosphate acyltransferase
3. LysoPA(i-12:0/0:0) + Isododecanoyl-CoA => PA(i-12:0/i-12:0) + Coenzyme A; enzyme: 1-Acyl-sn-glycerol-3-phosphate acyltransferase epsilon
4. Cytidine triphosphate + PA(i-12:0/i-12:0) => Pyrophosphate + CDP-DG(i-12:0/i-12:0); enzyme: Phosphatidate cytidylyltransferase 2
5. CDP-DG(i-12:0/i-12:0) + Glycerol 3-phosphate => PGP(i-12:0/i-12:0) + Cytidine monophosphate; enzyme: CDP-diacylglycerol--glycerol-3-phosphate 3-phosphatidyltransferase, mitochondrial

## Proteins
Glycerol-3-phosphate dehydrogenase [NAD(+)], cytoplasmic (Gpd1, P13707); Glycerol-3-phosphate dehydrogenase [NAD(+)], cytoplasmic (Gpd1, Q5DTS5); 1-Acyl-sn-glycerol-3-phosphate acyltransferase epsilon (Agpat5, Q9D1E8); 1-acyl-sn-glycerol-3-phosphate acyltransferase epsilon (Agpat5, Q8CGN6); Phosphatidate cytidylyltransferase 2 (Cds2, Q99L43); Phosphatidate cytidylyltransferase 2 (Cds2, Q6NSU1); CDP-diacylglycerol--glycerol-3-phosphate 3-phosphatidyltransferase, mitochondrial (Pgs1, Q8BHF7); CDP-diacylglycerol--glycerol-3-phosphate 3-phosphatidyltransferase, mitochondrial (Pgs1, Q8R4R7); Phosphatidylglycerophosphatase and protein-tyrosine phosphatase 1 (Ptpmt1, Q66GT5); Phosphatidylglycerophosphatase and protein-tyrosine phosphatase 1 (Ptpmt1, Q9D622); Glycerol-3-phosphate acyltransferase; Cardiolipin synthase

## Genes in the diagram
Gpam, Crls1

## Metabolites
CDP-DG(i-12:0/i-12:0); Coenzyme A; Cytidine monophosphate; Cytidine triphosphate; Dihydroxyacetone phosphate; Glycerol 3-phosphate; Hydrogen Ion; Isododecanoyl-CoA; LysoPA(i-12:0/0:0); NAD; NADH; PA(i-12:0/i-12:0); PG(16:0/16:0); PGP(i-12:0/i-12:0); Phosphate; Pyrophosphate; Water

## References
PMID 3027100, PMID 3755721, PMID 3015943, PMID 1721057, PMID 16682971, PMID 16141072